One subsystem of lane121s003954_shovill (franciscozorrilla/soil_auxo), a genome-scale metabolic model of an organism or community that the file does not name: 18 reactions and 24 genes.
The model file names no subsystems; reactions are grouped by the subsystem or pathway that their identifiers have in BiGG, VMH, KEGG or MetaCyc, so a group may be only a fragment of its pathway.

1. 3-deoxy-D-arabino-heptulosonate 7-phosphate synthetase, EC 2.5.1.54
   D-Erythrose 4-phosphate + H2O + Phosphoenolpyruvate => 2-Dehydro-3-deoxy-D-arabino-heptonate 7-phosphate + Phosphate  (cytosol)
   Genes: contig00015_76

2. 3-dehydroquinate synthase, EC 4.2.3.4
   2-Dehydro-3-deoxy-D-arabino-heptonate 7-phosphate => 3-Dehydroquinate + Phosphate  (cytosol)
   Genes: contig00010_37

3. 3-dehydroquinate dehydratase, irreversible, EC 4.2.1.10
   3-Dehydroquinate => 3-Dehydroshikimate + H2O  (cytosol)
   Genes: contig00009_94 or contig00016_12

4. Shikimate dehydrogenase, EC 1.1.1.25, 1.1.1.282
   3-Dehydroshikimate + H+ + NADPH <=> NADP+ + Shikimate  (cytosol)
   Genes: contig00002_28 or contig00019_10

5. Shikimate kinase, EC 2.7.1.71
   ATP + Shikimate => ADP + H+ + Shikimate 5-phosphate  (cytosol)
   Genes: contig00016_5

6. 3-phosphoshikimate 1-carboxyvinyltransferase, EC 2.5.1.19
   Phosphoenolpyruvate + Shikimate 5-phosphate <=> 5-O-(1-Carboxyvinyl)-3-phosphoshikimate + Phosphate  (cytosol)
   Genes: contig00010_27

7. Chorismate synthase, EC 4.2.3.5
   5-O-(1-Carboxyvinyl)-3-phosphoshikimate => Chorismate + Phosphate  (cytosol)
   Genes: contig00010_38

8. Anthranilate synthase, EC 4.1.3.27
   Chorismate + L-Glutamine => Anthranilate + L-Glutamate + H+ + Pyruvate  (cytosol)
   Genes: contig00010_35 and contig00024_8

9. Anthranilate phosphoribosyltransferase, EC 2.4.2.18
   Anthranilate + 5-Phospho-alpha-D-ribose 1-diphosphate => Diphosphate + N-(5-Phospho-D-ribosyl)anthranilate  (cytosol)
   Genes: contig00010_34

10. Phosphoribosylanthranilate isomerase (irreversible), EC 5.3.1.24
   N-(5-Phospho-D-ribosyl)anthranilate => 1-(2-Carboxyphenylamino)-1-deoxy-D-ribulose 5-phosphate  (cytosol)
   Genes: contig00010_32

11. Indole-3-glycerol-phosphate synthase, EC 4.1.1.48
   1-(2-Carboxyphenylamino)-1-deoxy-D-ribulose 5-phosphate + H+ => C'-(3-Indolyl)-glycerol 3-phosphate + CO2 + H2O  (cytosol)
   Genes: contig00010_33

12. Tryptophan synthase (indoleglycerol phosphate), EC 4.2.1.20
   C'-(3-Indolyl)-glycerol 3-phosphate + L-Serine => Glyceraldehyde 3-phosphate + H2O + L-Tryptophan  (cytosol)
   Genes: contig00010_30 and contig00010_31

13. Phenylalanine transaminase, EC 2.6.1.1, 2.6.1.5, 2.6.1.57, 2.6.1.9
   2-Oxoglutarate + L-Phenylalanine <=> L-Glutamate + Phenylpyruvate  (cytosol)
   Genes: contig00003_186 or contig00004_143 or contig00010_29 or contig00032_4

14. Tyrosine transaminase, EC 2.6.1.1, 2.6.1.5, 2.6.1.57, 2.6.1.9
   2-Oxoglutarate + L-Tyrosine <=> 3-(4-Hydroxyphenyl)pyruvate + L-Glutamate  (cytosol)
   Genes: contig00003_186 or contig00004_143 or contig00010_29

15. Tyrosine transaminase  irreversible, EC 2.6.1.1, 2.6.1.5, 2.6.1.57, 2.6.1.9
   3-(4-Hydroxyphenyl)pyruvate + L-Glutamate => 2-Oxoglutarate + L-Tyrosine  (cytosol)
   Genes: contig00032_4

16. Chorismate mutase, EC 5.4.99.5
   Chorismate => Prephenate  (cytosol)
   Genes: contig00002_165 or contig00010_36 or contig00015_76

17. Prephenate dehydrogenase, EC 1.3.1.12
   NAD+ + Prephenate => 3-(4-Hydroxyphenyl)pyruvate + CO2 + NADH  (cytosol)
   Genes: contig00010_28

18. Prephenate dehydratase, EC 4.2.1.51, 4.2.1.91
   H+ + Prephenate => CO2 + H2O + Phenylpyruvate  (cytosol)
   Genes: contig00002_164

Genes: contig00010_34, contig00010_35, contig00024_8, contig00002_165, contig00010_36, contig00015_76, contig00010_38, contig00010_37, contig00009_94, contig00016_12, contig00010_33, contig00003_186, contig00004_143, contig00010_29, contig00032_4, contig00010_28, contig00002_164, contig00010_32, contig00010_27, contig00002_28, contig00019_10, contig00016_5, contig00010_30, contig00010_31

Subsystem: Tyrosine, Tryptophan, and Phenylalanine Metabolism